Arachidonic acid metabolism in Pseudomonas aeruginosa B136-33
Subsystem of Path2Models BMID000000142594, a genome-scale metabolic model of Pseudomonas aeruginosa B136-33. It holds 3 reactions and 6 genes.
The model assigns no subsystems; reactions are grouped by the KEGG pathway of their KEGG reaction, so a group may be only a fragment of its pathway. Arrows are two-way because the pipeline did not curate directions.

reaction | equation | compartment | EC | gene rule | PMID
Glutathione: 15-HPETE oxidoreductase | 15(S)-HPETE(1-) + 2 glutathione <=> glutathione disulfide(2-) + H2O + 15(S)-HETE(1-) | intracellular | 1.11.1.9 | G655_10675 or G655_18730 or G655_21165 | -
Glutathione: 5-HPETE oxidoreductase | 2 glutathione + 5(S)-HPTE <=> glutathione disulfide(2-) + H2O + 5-hydroxy-6E,8Z,11Z,14Z-icosatetraenoate | intracellular | 1.11.1.9 | G655_10675 or G655_18730 or G655_21165 | -
(5-Glutamyl)-peptide:amino-acid 5-glutamyltransferase | H(+) + an L-amino acid + leukotriene C4 <=> 5-L-glutamyl amino acid + leukotriene D4 | intracellular | 2.3.2.2 | G655_00830 or G655_01835 or G655_18475 | -